A KEGG organism pathway
Organism: Helicobacter pylori PeCan18 (Prokaryotes > Bacteria > Campylobacterota > Helicobacter)
Derived from the reference map by orthology, which does not show that the pathway is active here.

[Genes]
secD (HPPC18_07730): preprotein translocase subunit SecD [K03072]
secF (HPPC18_07735): preprotein translocase subunit SecF [K03074]
secE (HPPC18_05995): preprotein translocase subunit SecE [K03073]
secG (HPPC18_06265): preprotein translocase subunit SecG [K03075]
secY (HPPC18_06500): preprotein translocase subunit SecY [K03076]
yajC (HPPC18_07725): preprotein translocase subunit YajC [K03210]
HPPC18_07355: membrane protein insertase [K03217]
HPPC18_03885: preprotein translocase subunit SecA [K03070; EC 7.4.2.8]
HPPC18_03770: signal recognition particle-docking protein FtsY [K03110]
HPPC18_05725: signal recognition particle protein [K03106; EC 3.6.5.4]
HPPC18_01615: Sec-independent protein translocase protein tatA/E-like protein [K03116]
HPPC18_01930: sec-independent translocase [K03117]
HPPC18_01925: Sec-independent protein translocase protein tatC-like protein [K03118]
HPPC18_04350: vacuolating cytotoxin [K11028]
HPPC18_07500: putative type IV secretion system ATPase [K03196; EC 7.4.2.8]
HPPC18_04970: VirB11 type IV secretion ATPase [K03196; EC 7.4.2.8]
HPPC18_02515: cag island protein, DNA transfer protein [K03196; EC 7.4.2.8]
HPPC18_04960: VirD4 coupling protein [K03205; EC 7.4.2.8]

The pathway described above: Bacterial secretion system - Helicobacter pylori PeCan18
KEGG pathway hca03070
Class: Environmental Information Processing > Membrane transport
